# Cardiolipin Biosynthesis CL(20:4(5Z,8Z,11Z,14Z)/20:5(5Z,8Z,11Z,14Z,17Z)/20:4(5Z,8Z,11Z,14Z)/20:3(11Z,14Z,17Z)) (SMP0337916)

Organism: Mus musculus
Category: Metabolite Pathway / Metabolic

## Summary
Cardiolipin (CL) is an important component of the inner mitochondrial membrane where it constitutes about 20% of the total lipid composition. It is essential for the optimal function of numerous enzymes that are involved in mitochondrial energy metabolism (Wikipedia). Cardiolipin biosynthesis occurs mainly in the mitochondria, but there also exists an alternative synthesis route for CDP-diacylglycerol that takes place in the endoplasmic reticulum. This second route may supplement this pathway. All membrane-localized enzymes are coloured dark green in the image. First, dihydroxyacetone phosphate (or glycerone phosphate) from glycolysis is used by the cytosolic enzyme glycerol-3-phosphate dehydrogenase [NAD(+)] to synthesize sn-glycerol 3-phosphate. Second, the mitochondrial outer membrane enzyme glycerol-3-phosphate acyltransferase esterifies an acyl-group to the sn-1 position of sn-glycerol 3-phosphate to form 1-acyl-sn-glycerol 3-phosphate (lysophosphatidic acid or LPA). Third, the enzyme 1-acyl-sn-glycerol-3-phosphate acyltransferase converts LPA into phosphatidic acid (PA or 1,2-diacyl-sn-glycerol 3-phosphate) by esterifying an acyl-group to the sn-2 position of the glycerol backbone. PA is then transferred to the inner mitochondrial membrane to continue cardiolipin synthesis. Fourth, magnesium-dependent phosphatidate cytidylyltransferase catalyzes the conversion of PA into CDP-diacylglycerol. Fifth, CDP-diacylglycerol--glycerol-3-phosphate 3-phosphatidyltransferase synthesizes phosphatidylglycerophosphate (PGP). Sixth, phosphatidylglycerophosphatase and protein-tyrosine phosphatase dephosphorylates PGP to form phosphatidylglycerol (PG). Last, cardiolipin synthase catalyzes the synthesis of cardiolipin by transferring a phosphatidyl group from a second CDP-diacylglycerol to PG. It requires a divalent metal cation cofactor.

## References
PMID 3027100, PMID 3755721, PMID 3015943, PMID 1721057, PMID 16682971, PMID 16141072